One subsystem of filtered-Reactions.tbl (DriesClose/Validation-PaRMMoSaHN), a genome-scale metabolic model of an organism or community that the file does not name: 26 reactions and 5 genes.

1. Glycerol:NAD+ oxidoreductase, EC 1.1.1.1
   NAD + Glycerol ⇌ H+ + NADH + D-Glyceraldehyde  (cytosol)
   Genes: BCPNCO_16855 or BCPNCO_16860 or BCPNCO_17335 or BCPNCO_19285 or BCPNCO_19935

2. Glycerol:NADP+ oxidoreductase, EC 1.1.1.2
   NADP + Glycerol ⇌ H+ + NADPH + D-Glyceraldehyde  (cytosol)
   Genes: BCPNCO_16855 or BCPNCO_16860 or BCPNCO_17335

3. Xylitol:NADP+ oxidoreductase, EC 1.1.1.21, 1.1.1.139
   NADP + Xylitol ⇌ H+ + NADPH + Xylose  (cytosol)
   Genes: BCPNCO_16855 or BCPNCO_16860 or BCPNCO_17335

4. L-Arabitol:NAD+ 1-oxidoreductase, EC 1.1.1.21, 1.1.1.139
   NAD + L-Lyxitol ⇌ H+ + NADH + L-Arabinose  (cytosol)
   Genes: BCPNCO_16855 or BCPNCO_16860 or BCPNCO_17335

5. L-Arabitol:NADP+ 1-oxidoreductase, EC 1.1.1.21, 1.1.1.139
   NADP + L-Lyxitol ⇌ H+ + NADPH + L-Arabinose  (cytosol)
   Genes: BCPNCO_16855 or BCPNCO_16860 or BCPNCO_17335

6. D-Glucitol:NADP+ 1-oxidoreductase, EC 1.1.1.21, 1.1.1.139
   NADP + Sorbitol ⇌ H+ + NADPH + D-Glucose  (cytosol)
   Genes: BCPNCO_16855 or BCPNCO_16860 or BCPNCO_17335

7. Propane-1,2-diol:NAD+ 1-oxidoreductase, EC 1.1.1.21, 1.1.1.139
   NADP + 1,2-Propanediol ⇌ H+ + NADPH + Lactaldehyde  (cytosol)
   Genes: BCPNCO_16855 or BCPNCO_16860 or BCPNCO_17335

8. Lactaldehyde:NAD+ 1-oxidoreductase, EC 1.1.1.21, 1.1.1.139
   NAD + Lactaldehyde ⇌ H+ + NADH + 2-Oxopropanal  (cytosol)
   Genes: BCPNCO_16855 or BCPNCO_16860 or BCPNCO_17335

9. (R)-Lactaldehyde:NAD+ oxidoreductase, EC 1.1.1.21, 1.1.1.139
   NAD + D-Lactaldehyde ⇌ H+ + NADH + 2-Oxopropanal  (cytosol)
   Genes: BCPNCO_16855 or BCPNCO_16860 or BCPNCO_17335

10. Lactaldehyde:NAD+ 1-oxidoreductase, EC 1.1.1.21, 1.1.1.139
   NAD + L-Lactaldehyde ⇌ H+ + NADH + 2-Oxopropanal  (cytosol)
   Genes: BCPNCO_16855 or BCPNCO_16860 or BCPNCO_17335

11. Alditol:NAD+ 1-oxidoreductase, EC 1.1.1.21, 1.1.1.139
   NAD + Alditol ⇌ H+ + NADH + Aldose  (cytosol)
   Genes: BCPNCO_16855 or BCPNCO_16860 or BCPNCO_17335

12. Alditol:NADP+ 1-oxidoreductase, EC 1.1.1.21, 1.1.1.139
   NADP + Alditol ⇌ H+ + NADPH + Aldose  (cytosol)
   Genes: BCPNCO_16855 or BCPNCO_16860 or BCPNCO_17335

13. galactitol:NAD+ 1-oxidoreductase, EC 1.1.1.21, 1.1.1.139
   H+ + NADH + Galactose ⇌ NAD + Dulcose  (cytosol)
   Genes: BCPNCO_16855 or BCPNCO_16860 or BCPNCO_17335

14. galactitol:NADP+ 1-oxidoreductase, EC 1.1.1.21, 1.1.1.139
   H+ + NADPH + Galactose ⇌ NADP + Dulcose  (cytosol)
   Genes: BCPNCO_16855 or BCPNCO_16860 or BCPNCO_17335

15. galactitol:NAD+ 1-oxidoreductase, EC 1.1.1.21, 1.1.1.139
   H+ + NADH + beta D-Galactose ⇌ NAD + Dulcose  (cytosol)
   Genes: BCPNCO_16855 or BCPNCO_16860 or BCPNCO_17335

16. galactitol:NAD+ 1-oxidoreductase, EC 1.1.1.21, 1.1.1.139
   H+ + NADH + alpha-D-Galactose ⇌ NAD + Dulcose  (cytosol)
   Genes: BCPNCO_16855 or BCPNCO_16860 or BCPNCO_17335

17. galactitol:NADP+ 1-oxidoreductase, EC 1.1.1.21, 1.1.1.139
   H+ + NADPH + beta D-Galactose ⇌ NADP + Dulcose  (cytosol)
   Genes: BCPNCO_16855 or BCPNCO_16860 or BCPNCO_17335

18. galactitol:NADP+ 1-oxidoreductase, EC 1.1.1.21, 1.1.1.139
   H+ + NADPH + alpha-D-Galactose ⇌ NADP + Dulcose  (cytosol)
   Genes: BCPNCO_16855 or BCPNCO_16860 or BCPNCO_17335

19. xylitol:NADP+ oxidoreductase, EC 1.1.1.21, 1.1.1.139
   NADP + Xylitol ⇌ H+ + NADPH + alpha-D-Xylose  (cytosol)
   Genes: BCPNCO_16855 or BCPNCO_16860 or BCPNCO_17335

20. xylitol:NADP+ oxidoreductase, EC 1.1.1.21, 1.1.1.139
   NADP + Xylitol ⇌ H+ + NADPH + beta-D-Xylose  (cytosol)
   Genes: BCPNCO_16855 or BCPNCO_16860 or BCPNCO_17335

21. L-Arabitol:NAD+ 1-oxidoreductase, EC 1.1.1.21, 1.1.1.139
   NAD + L-Lyxitol ⇌ H+ + NADH + beta-L-Arabinose  (cytosol)
   Genes: BCPNCO_16855 or BCPNCO_16860 or BCPNCO_17335

22. L-Arabitol:NADP+ 1-oxidoreductase, EC 1.1.1.21, 1.1.1.139
   NADP + L-Lyxitol ⇌ H+ + NADPH + beta-L-Arabinose  (cytosol)
   Genes: BCPNCO_16855 or BCPNCO_16860 or BCPNCO_17335

23. L-Arabitol:NAD+ 1-oxidoreductase, EC 1.1.1.21, 1.1.1.139
   NAD + L-Lyxitol ⇌ H+ + NADH + alpha-L-Arabinose  (cytosol)
   Genes: BCPNCO_16855 or BCPNCO_16860 or BCPNCO_17335

24. L-Arabitol:NADP+ 1-oxidoreductase, EC 1.1.1.21, 1.1.1.139
   NADP + L-Lyxitol ⇌ H+ + NADPH + alpha-L-Arabinose  (cytosol)
   Genes: BCPNCO_16855 or BCPNCO_16860 or BCPNCO_17335

25. Propane-1,2-diol:NAD+ 1-oxidoreductase, EC 1.1.1.21, 1.1.1.139
   NADP + (2S)-propane-1,2-diol ⇌ H+ + NADPH + L-Lactaldehyde  (cytosol)
   Genes: BCPNCO_16855 or BCPNCO_16860 or BCPNCO_17335

26. Propane-1,2-diol:NAD+ 1-oxidoreductase, EC 1.1.1.21, 1.1.1.139
   NADP + (R)-1,2-Propanediol ⇌ H+ + NADPH + D-Lactaldehyde  (cytosol)
   Genes: BCPNCO_16855 or BCPNCO_16860 or BCPNCO_17335

Genes: BCPNCO_16855, BCPNCO_16860, BCPNCO_17335, BCPNCO_19285, BCPNCO_19935

Subsystem: methylglyoxal degradation III